L-arabinose degradation I in an organism or community that the file does not name
Subsystem of BV (cumbof/muODE), a genome-scale metabolic model of an organism or community that the file does not name. It holds 4 reactions and 2 genes.

- L-Arabinose <=> L-Ribulose in the cytosol. L-Arabinose aldose-ketose-isomerase (EC 5.3.1.4), encoded by CP000139_1_2337. KEGG R01761; MetaNetX MNXR107160.
- beta-L-Arabinose <=> L-Ribulose in the cytosol. L-Arabinose aldose-ketose-isomerase (EC 5.3.1.4), encoded by CP000139_1_2337.
- alpha-L-Arabinose <=> L-Ribulose in the cytosol. L-Arabinose aldose-ketose-isomerase (EC 5.3.1.4), encoded by CP000139_1_2337.
- L-ribulose-5-phosphate <=> D-Xylulose5-phosphate in the cytosol. L-ribulose-5-phosphate 4-epimerase (EC 5.1.3.4), encoded by CP000139_1_2338. KEGG R05850; MetaNetX MNXR103434.